Cardiolipin Biosynthesis CL(22:5(7Z,10Z,13Z,16Z,19Z)/18:1(9Z)/16:1(9Z)/22:6(4Z,7Z,10Z,13Z,16Z,19Z)) (SMP0322130)

Organism: Mus musculus
Category: Metabolite Pathway / Metabolic

Description:
Cardiolipin (CL) is an important component of the inner mitochondrial membrane where it constitutes about 20% of the total lipid composition. It is essential for the optimal function of numerous enzymes that are involved in mitochondrial energy metabolism (Wikipedia). Cardiolipin biosynthesis occurs mainly in the mitochondria, but there also exists an alternative synthesis route for CDP-diacylglycerol that takes place in the endoplasmic reticulum. This second route may supplement this pathway. All membrane-localized enzymes are coloured dark green in the image. First, dihydroxyacetone phosphate (or glycerone phosphate) from glycolysis is used by the cytosolic enzyme glycerol-3-phosphate dehydrogenase [NAD(+)] to synthesize sn-glycerol 3-phosphate. Second, the mitochondrial outer membrane enzyme glycerol-3-phosphate acyltransferase esterifies an acyl-group to the sn-1 position of sn-glycerol 3-phosphate to form 1-acyl-sn-glycerol 3-phosphate (lysophosphatidic acid or LPA). Third, the enzyme 1-acyl-sn-glycerol-3-phosphate acyltransferase converts LPA into phosphatidic acid (PA or 1,2-diacyl-sn-glycerol 3-phosphate) by esterifying an acyl-group to the sn-2 position of the glycerol backbone. PA is then transferred to the inner mitochondrial membrane to continue cardiolipin synthesis. Fourth, magnesium-dependent phosphatidate cytidylyltransferase catalyzes the conversion of PA into CDP-diacylglycerol. Fifth, CDP-diacylglycerol--glycerol-3-phosphate 3-phosphatidyltransferase synthesizes phosphatidylglycerophosphate (PGP). Sixth, phosphatidylglycerophosphatase and protein-tyrosine phosphatase dephosphorylates PGP to form phosphatidylglycerol (PG). Last, cardiolipin synthase catalyzes the synthesis of cardiolipin by transferring a phosphatidyl group from a second CDP-diacylglycerol to PG. It requires a divalent metal cation cofactor.

Proteins:
Glycerol-3-phosphate dehydrogenase [NAD(+)], cytoplasmic (Gpd1, P13707); Glycerol-3-phosphate dehydrogenase [NAD(+)], cytoplasmic (Gpd1, Q5DTS5); 1-Acyl-sn-glycerol-3-phosphate acyltransferase epsilon (Agpat5, Q9D1E8); 1-acyl-sn-glycerol-3-phosphate acyltransferase epsilon (Agpat5, Q8CGN6); Phosphatidate cytidylyltransferase 2 (Cds2, Q99L43); Phosphatidate cytidylyltransferase 2 (Cds2, Q6NSU1); CDP-diacylglycerol--glycerol-3-phosphate 3-phosphatidyltransferase, mitochondrial (Pgs1, Q8BHF7); CDP-diacylglycerol--glycerol-3-phosphate 3-phosphatidyltransferase, mitochondrial (Pgs1, Q8R4R7); Phosphatidylglycerophosphatase and protein-tyrosine phosphatase 1 (Ptpmt1, Q66GT5); Phosphatidylglycerophosphatase and protein-tyrosine phosphatase 1 (Ptpmt1, Q9D622); Glycerol-3-phosphate acyltransferase; Cardiolipin synthase

Genes in the diagram:
Gpam, Crls1

Metabolites:
CDP-DG(16:1(9Z)/22:6(4Z,7Z,10Z,13Z,16Z,19Z)); CDP-DG(22:5(7Z,10Z,13Z,16Z,19Z)/18:1(9Z)); Clupanodonoyl-CoA; Coenzyme A; Cytidine monophosphate; Cytidine triphosphate; Dihydroxyacetone phosphate; Glycerol 3-phosphate; Hydrogen Ion; LysoPA(22:5(7Z,10Z,13Z,16Z,19Z)/0:0); NAD; NADH; Oleoyl-CoA; PA(22:5(7Z,10Z,13Z,16Z,19Z)/18:1(9Z)); PG(16:0/16:0); PGP(22:5(7Z,10Z,13Z,16Z,19Z)/18:1(9Z)); Phosphate; Pyrophosphate; Water

Reactions among these elements:
1. Dihydroxyacetone phosphate + NADH => Glycerol 3-phosphate + NAD; catalysed by Glycerol-3-phosphate dehydrogenase [NAD(+)], cytoplasmic (Gpd1)
2. Clupanodonoyl-CoA + Glycerol 3-phosphate => Coenzyme A + LysoPA(22:5(7Z,10Z,13Z,16Z,19Z)/0:0); catalysed by Glycerol-3-phosphate acyltransferase (Gpam)
3. LysoPA(22:5(7Z,10Z,13Z,16Z,19Z)/0:0) + Oleoyl-CoA => PA(22:5(7Z,10Z,13Z,16Z,19Z)/18:1(9Z)) + Coenzyme A; catalysed by 1-Acyl-sn-glycerol-3-phosphate acyltransferase epsilon (Agpat5)
4. Cytidine triphosphate + PA(22:5(7Z,10Z,13Z,16Z,19Z)/18:1(9Z)) => Pyrophosphate + CDP-DG(22:5(7Z,10Z,13Z,16Z,19Z)/18:1(9Z)); catalysed by Phosphatidate cytidylyltransferase 2 (Cds2)
5. CDP-DG(22:5(7Z,10Z,13Z,16Z,19Z)/18:1(9Z)) + Glycerol 3-phosphate => PGP(22:5(7Z,10Z,13Z,16Z,19Z)/18:1(9Z)) + Cytidine monophosphate; catalysed by CDP-diacylglycerol--glycerol-3-phosphate 3-phosphatidyltransferase, mitochondrial (Pgs1)

References:
PMID 3027100, PMID 3755721, PMID 3015943, PMID 1721057, PMID 16682971, PMID 16141072